Unassigned in Blautia nov ERR1022435
Subsystem of AGORA2 Blautia nov ERR1022435, a genome-scale metabolic model of Blautia nov ERR1022435, version 2.01. It holds 4 reactions and 5 genes.

1. Oxaloacetate Decarboxylase (OAADC), EC 1.1.1.38, 1.1.1.40, 4.1.1.-, 4.1.1.3
   H+ + Oxaloacetate -> CO2 + Pyruvate  (cytosol)
   Genes: ERR1022435.contigs.RAST.CDS.3772 or ERR1022435.contigs.RAST.CDS.3771

2. ATP:(R)-Glycerate 3-Phosphotransferase Ec:2.7.1.31 (r0339)
   ATP + D-glycerate -> 3-Phospho-D-glycerate + ADP + H+  (cytosol)
   Genes: ERR1022435.contigs.RAST.CDS.2959 or ERR1022435.contigs.RAST.CDS.2504

3. Isocitrate:NADP+ Oxidoreductase (Decarboxylating) Ec:1.1.1.42 (r0422)
   Isocitrate + NADP+ <-> oxalatosuccinate(3-) + H+ + NADPH  (cytosol)
   Genes: ERR1022435.contigs.RAST.CDS.1585

4. Oxalosuccinate:NADP+ Oxidoreductase (Decarboxylating) Ec:1.1.1.42 (r0082)
   oxalatosuccinate(3-) + H+ -> 2-Oxoglutarate + CO2  (cytosol)
   Genes: ERR1022435.contigs.RAST.CDS.1585